Pathway: Streptomycin biosynthesis - Yersinia pseudotuberculosis IP 32953 (serotype 1)
KEGG pathway ypo00521
Organism: Yersinia pseudotuberculosis IP 32953 (serotype 1) (Prokaryotes > Bacteria > Enterobacteria > Yersinia)
Derived from the reference map by orthology, which does not show that the pathway is active here.
Class: Metabolism > Biosynthesis of other secondary metabolites

## dTDP-L-Rha biosynthesis, Glc-1P => dTDP-L-Rha (module M00793, partly present)
1) D-Glucose 1-phosphate => dTDP-glucose. dTTP + D-Glucose 1-phosphate <=> Diphosphate + dTDP-glucose (R02328, EC 2.7.7.24). Catalysed by glucose-1-phosphate thymidylyltransferase: rfbA (BZ17_2416).
2) dTDP-glucose => dTDP-4-oxo-6-deoxy-D-glucose. dTDP-glucose <=> dTDP-4-oxo-6-deoxy-D-glucose + H2O (R06513, EC 4.2.1.46). Catalysed by dTDP-glucose 4,6-dehydratase: rfbB (BZ17_2417).
3) dTDP-4-oxo-6-deoxy-D-glucose => dTDP-4-dehydro-beta-L-rhamnose. Reaction R06514. No gene is listed for this step.
4) dTDP-4-dehydro-beta-L-rhamnose => dTDP-L-rhamnose. Reaction R02777. No gene is listed for this step.

## Further reactions
  D-Glucose 1-phosphate <=> D-Glucose 6-phosphate (R08639, EC 5.4.2.2). Catalysed by phosphoglucomutase: pgm (BZ17_3705).
  1D-myo-Inositol 3-phosphate => myo-Inositol. 1D-myo-Inositol 3-phosphate + H2O <=> myo-Inositol + Orthophosphate (R01187, EC 3.1.3.25). Catalysed by myo-inositol-1(or 4)-monophosphatase: suhB (BZ17_3769).
  myo-Inositol => 2,4,6/3,5-Pentahydroxycyclohexanone. myo-Inositol + NAD+ <=> 2,4,6/3,5-Pentahydroxycyclohexanone + NADH + H+ (R01183, EC 1.1.1.18). Catalysed by myo-inositol 2-dehydrogenase / D-chiro-inositol 1-dehydrogenase: iolG (BZ17_1470).
  D-Glucose => D-Glucose 6-phosphate. ATP + D-Glucose <=> ADP + D-Glucose 6-phosphate (R00299, EC 2.7.1.2). Catalysed by glucokinase: glk (BZ17_3937).
